Biotin metabolism - Cellvibrio sp. KY-YJ-3
KEGG pathway cek00780
Organism: Cellvibrio sp. KY-YJ-3 (Prokaryotes > Bacteria > other Gammaproteobacteria > Cellvibrio)
Projected from a reference pathway through KEGG orthologs, so not all of it need apply to this organism.
Class: Metabolism > Metabolism of cofactors and vitamins

Biotin biosynthesis, pimeloyl-ACP/CoA => biotin (module M00123, complete in this genome):
1) Pimeloyl-[acyl-carrier protein] => 8-Amino-7-oxononanoate. Pimeloyl-[acyl-carrier protein] + L-Alanine <=> 8-Amino-7-oxononanoate + Acyl-carrier protein + CO2 (R10124, EC 2.3.1.47). Catalysed by 8-amino-7-oxononanoate synthase: bioF (D0B88_06530).
2) New starting compound: Pimeloyl-CoA => 8-Amino-7-oxononanoate. Pimeloyl-CoA + L-Alanine <=> 8-Amino-7-oxononanoate + CoA + CO2 (R03210, EC 2.3.1.47). Catalysed by 8-amino-7-oxononanoate synthase: bioF.
3) 8-Amino-7-oxononanoate => 7,8-Diaminononanoate. S-Adenosyl-L-methionine + 8-Amino-7-oxononanoate <=> S-Adenosyl-4-methylthio-2-oxobutanoate + 7,8-Diaminononanoate (R03231, EC 2.6.1.62). Catalysed by adenosylmethionine---8-amino-7-oxononanoate aminotransferase: D0B88_11420.
4) 7,8-Diaminononanoate => Dethiobiotin. ATP + 7,8-Diaminononanoate + CO2 <=> ADP + Orthophosphate + Dethiobiotin (R03182, EC 6.3.3.3). Catalysed by dethiobiotin synthetase: bioD (D0B88_06540).
5) Dethiobiotin => Biotin. Dethiobiotin + Sulfur donor + 2 S-Adenosyl-L-methionine + 2 e- + 2 H+ <=> Biotin + 2 L-Methionine + 2 5'-Deoxyadenosine (R01078, EC 2.8.1.6). Catalysed by biotin synthase: bioB (D0B88_06525).

Pimeloyl-ACP biosynthesis, BioC-BioH pathway, malonyl-ACP => pimeloyl-ACP (module M00572, partly present):
1) Malonyl-[acyl-carrier protein] => Malonyl-[acp] methyl ester. S-Adenosyl-L-methionine + Malonyl-[acyl-carrier protein] <=> S-Adenosyl-L-homocysteine + Malonyl-[acp] methyl ester (R09543, EC 2.1.1.197). Catalysed by malonyl-CoA O-methyltransferase: bioC (D0B88_06535).
2) Malonyl-[acp] methyl ester => 3-Ketoglutaryl-[acp] methyl ester. Malonyl-[acp] methyl ester + Malonyl-[acyl-carrier protein] <=> 3-Ketoglutaryl-[acp] methyl ester + CO2 + Acyl-carrier protein (R10115, EC 2.3.1.179, 2.3.1.41). Catalysed by 3-oxoacyl-[acyl-carrier-protein] synthase I: D0B88_05920, D0B88_00655, D0B88_01335; 3-oxoacyl-[acyl-carrier-protein] synthase II: D0B88_05980, fabF (D0B88_12320), fabF (D0B88_08880).
3) 3-Ketoglutaryl-[acp] methyl ester => 3-Hydroxyglutaryl-[acp] methyl ester. 3-Ketoglutaryl-[acp] methyl ester + NADPH + H+ <=> 3-Hydroxyglutaryl-[acp] methyl ester + NADP+ (R10116, EC 1.1.1.100). Catalysed by 3-oxoacyl-[acyl-carrier protein] reductase: fabG (D0B88_05975), fabG (D0B88_12310).
4) 3-Hydroxyglutaryl-[acp] methyl ester => Enoylglutaryl-[acp] methyl ester. 3-Hydroxyglutaryl-[acp] methyl ester <=> Enoylglutaryl-[acp] methyl ester + H2O (R10117, EC 4.2.1.59). Catalysed by 3-hydroxyacyl-[acyl-carrier-protein] dehydratase: fabZ (D0B88_09840).
5) Enoylglutaryl-[acp] methyl ester => Glutaryl-[acp] methyl ester. Reaction R10118. No gene is listed for this step.
6) Glutaryl-[acp] methyl ester => 3-Ketopimeloyl-[acp] methyl ester. Glutaryl-[acp] methyl ester + Malonyl-[acyl-carrier protein] <=> 3-Ketopimeloyl-[acp] methyl ester + CO2 + Acyl-carrier protein (R10119, EC 2.3.1.179, 2.3.1.41). Catalysed by 3-oxoacyl-[acyl-carrier-protein] synthase I: D0B88_05920, D0B88_00655, D0B88_01335; 3-oxoacyl-[acyl-carrier-protein] synthase II: D0B88_05980, fabF.
7) 3-Ketopimeloyl-[acp] methyl ester => 3-Hydroxypimeloyl-[acp] methyl ester. 3-Ketopimeloyl-[acp] methyl ester + NADPH + H+ <=> 3-Hydroxypimeloyl-[acp] methyl ester + NADP+ (R10120, EC 1.1.1.100). Catalysed by 3-oxoacyl-[acyl-carrier protein] reductase: fabG.
8) 3-Hydroxypimeloyl-[acp] methyl ester => Enoylpimeloyl-[acp] methyl ester. 3-Hydroxypimeloyl-[acp] methyl ester <=> Enoylpimeloyl-[acp] methyl ester + H2O (R10121, EC 4.2.1.59). Catalysed by 3-hydroxyacyl-[acyl-carrier-protein] dehydratase: fabZ.
9) Enoylpimeloyl-[acp] methyl ester => Pimeloyl-[acyl-carrier protein] methyl ester. Reaction R10122. No gene is listed for this step.
10) Pimeloyl-[acyl-carrier protein] methyl ester => Pimeloyl-[acyl-carrier protein]. Reaction R09725. No gene is listed for this step.

Further reactions:
* 8-Amino-7-(carboxyamino)nonanoate => Dethiobiotin. 8-Amino-7-(carboxyamino)nonanoate + ATP <=> Dethiobiotin + ADP + Orthophosphate (R12934, EC 6.3.3.3). Catalysed by dethiobiotin synthetase: bioD.
* Biotin => Biotinyl-5'-AMP. ATP + Biotin <=> Diphosphate + Biotinyl-5'-AMP (R01074, EC 6.3.4.15). Catalysed by BirA family transcriptional regulator, biotin operon repressor / biotin---[acetyl-CoA-carboxylase] ligase: birA (D0B88_01035).
* Biotinyl-5'-AMP => Holo-[carboxylase]. Biotinyl-5'-AMP + Apo-[carboxylase] <=> AMP + Holo-[carboxylase] (R05145, EC 6.3.4.15). Catalysed by BirA family transcriptional regulator, biotin operon repressor / biotin---[acetyl-CoA-carboxylase] ligase: birA.

Modules complete in this genome:
* Biotin biosynthesis, pimeloyl-ACP/CoA => biotin (M00123)
